One subsystem of Path2Models BMID000000140831, a genome-scale metabolic model of Gardnerella vaginalis (strain 409-05): 24 reactions and 19 genes.
The model assigns no subsystems; reactions are grouped by the KEGG pathway of their KEGG reaction, so a group may be only a fragment of its pathway. Arrows are two-way because the pipeline did not curate directions.

1. Acetyl-CoA:acetyl-CoA C-acetyltransferase, EC 2.3.1.16, 2.3.1.9
   CoA + acetoacetyl-CoA(4-) <-> 2 acetyl-CoA(4-)  (intracellular)
   Genes: HMPREF0424_0362
   KEGG R00238

2. acetaldehyde:NAD+ oxidoreductase (CoA-acetylating), EC 1.2.1.10
   H(+) + NADH(2-) + acetyl-CoA(4-) <-> CoA + acetaldehyde + NAD(+)  (intracellular)
   Genes: HMPREF0424_0254 or MetaCyc_GJPT_254_MONOMER
   KEGG R00228

3. (S)-Lactate:NAD+ oxidoreductase, EC 1.1.1.27
   H(+) + NADH(2-) + pyruvate <-> (S)-lactate + NAD(+)  (intracellular)
   Genes: HMPREF0424_0663 or MetaCyc_GJPT_585_MONOMER
   KEGG R00703

4. (S)-Lactate:ferricytochrome-c 2-oxidoreductase, EC 1.1.2.3
   2 H(+) + pyruvate + 2 ferrocytochrome c <-> (S)-lactate + 2 ferricytochrome c  (intracellular)
   Genes: HMPREF0424_0663
   KEGG R00196

5. (S)-Lactate:oxaloacetate oxidoreductase, EC 1.1.99.7
   pyruvate + (S)-malate <-> (S)-lactate + oxaloacetate  (intracellular)
   Genes: HMPREF0424_0663
   KEGG R01447

6. (S)-malate:NAD+ oxidoreductase, EC 1.1.1.299, 1.1.1.37, 1.1.1.38
   H(+) + NADH(2-) + oxaloacetate <-> NAD(+) + (S)-malate  (intracellular)
   Genes: HMPREF0424_0584 or MetaCyc_GJPT_585_MONOMER
   KEGG R00342

7. (S)-malate:NADP+ oxidoreductase, EC 1.1.1.299, 1.1.1.82
   H(+) + oxaloacetate + NADPH <-> NADP(+) + (S)-malate  (intracellular)
   Genes: HMPREF0424_0584
   KEGG R00343

8. (S)-malate hydro-lyase (fumarate-forming), EC 4.2.1.2
   H2O + fumarate(2-) <-> (S)-malate  (intracellular)
   KEGG R01082

9. (R)-Lactate:NAD+ oxidoreductase, EC 1.1.1.28
   H(+) + NADH(2-) + pyruvate <-> (R)-lactate + NAD(+)  (intracellular)
   KEGG R00704

10. phosphate:oxaloacetate carboxy-lyase (adding phosphate;phosphoenolpyruvate-forming), EC 4.1.1.31
   H(+) + oxaloacetate + phosphate <-> CO(2) + H2O + phosphoenolpyruvate  (intracellular)
   Genes: HMPREF0424_0018
   KEGG R00345

11. pyruvate:thiamin diphosphate acetaldehydetransferase (decarboxylating), EC 1.2.4.1, 2.2.1.6, 4.1.1.1
   H(+) + H(+) + pyruvate + Thiamine diphosphate <-> CO(2) + 2-Hydroxyethyl-ThPP  (intracellular)
   Genes: HMPREF0424_1043
   KEGG R00014

12. pyruvate:ferredoxin 2-oxidoreductase (CoA-acetylating), EC 1.2.7.-, 1.2.7.1
   H(+) + CO(2) + reduced ferredoxin + acetyl-CoA(4-) <-> CoA + oxidized ferredoxin + pyruvate  (intracellular)
   Genes: HMPREF0424_0886
   KEGG R01196

13. ATP:pyruvate 2-O-phosphotransferase, EC 2.7.1.40
   pyruvate + ATP <-> H(+) + ADP + phosphoenolpyruvate  (intracellular)
   Genes: HMPREF0424_0607 or MetaCyc_GJPT_608_MONOMER
   KEGG R00200

14. NTP:pyruvate O2-phosphotransferase, EC 2.7.1.40
   pyruvate + ribonucleoside triphosphate <-> ribonucleoside diphosphate + phosphoenolpyruvate  (intracellular)
   Genes: HMPREF0424_0607
   KEGG R02320

15. ATP:oxaloacetate carboxy-lyase (transphosphorylating;phosphoenolpyruvate-forming), EC 4.1.1.49
   CO(2) + ADP + phosphoenolpyruvate <-> ATP + oxaloacetate  (intracellular)
   Genes: HMPREF0424_0018
   KEGG R00341

16. GTP:oxaloacetate carboxy-lyase (adding GTP;phosphoenolpyruvate-forming), EC 4.1.1.32
   H(+) + oxaloacetate + GTP <-> CO(2) + GDP(2-) + phosphoenolpyruvate  (intracellular)
   Genes: HMPREF0424_0018
   KEGG R00431

17. ITP:oxaloacetate carboxy-lyase (adding ITP; phosphoenolpyruvate-forming), EC 4.1.1.32, 4.1.1.49
   H(+) + CO(2) + phosphoenolpyruvate + IDP <-> ITP(3-) + oxaloacetate  (intracellular)
   Genes: HMPREF0424_0018
   KEGG R00726

18. ATP:pyruvate,water phosphotransferase, EC 2.7.9.2
   H2O + pyruvate + ATP <-> 2 H(+) + AMP + phosphoenolpyruvate + phosphate  (intracellular)
   Genes: HMPREF0424_0607
   KEGG R00199

19. Acetyl-CoA:formate C-acetyltransferase, EC 1.97.1.4, 2.3.1.54
   CoA + pyruvate <-> acetyl-CoA(4-) + formate  (intracellular)
   Genes: HMPREF0424_0886 or MetaCyc_GJPT_884_MONOMER
   KEGG R00212

20. acetyl-CoA:phosphate acetyltransferase, EC 2.3.1.8
   CoA + acetyl phosphate(2-) <-> acetyl-CoA(4-) + phosphate  (intracellular)
   Genes: HMPREF0424_0624 or MetaCyc_GJPT_625_MONOMER
   KEGG R00230

21. Acetyl-CoA:carbon-dioxide ligase (ADP-forming), EC 6.4.1.2
   H(+) + malonyl-CoA(5-) + ADP + phosphate <-> acetyl-CoA(4-) + ATP + bicarbonate  (intracellular)
   Genes: HMPREF0424_1199
   KEGG R00742

22. ATP:acetate phosphotransferase, EC 2.7.2.1, 2.7.2.15
   acetyl phosphate(2-) + ADP <-> acetate + ATP  (intracellular)
   Genes: HMPREF0424_0623 or MetaCyc_GJPT_624_MONOMER
   KEGG R00315

23. diphosphate:acetate phosphotransferase, EC 2.7.2.12
   acetyl phosphate(2-) + phosphate <-> diphosphate(3-) + acetate  (intracellular)
   Genes: HMPREF0424_0623
   KEGG R00320

24. Succinate:ubiquinone oxidoreductase, EC 1.3.5.1
   succinate(2-) + Ubiquinone <-> Ubiquinol + fumarate(2-)  (intracellular)
   Genes: HMPREF0424_0636 or HMPREF0424_0867
   KEGG R02164

Genes: HMPREF0424_0663, MetaCyc_GJPT_585_MONOMER, HMPREF0424_0607, MetaCyc_GJPT_608_MONOMER, HMPREF0424_0584, HMPREF0424_0362, HMPREF0424_0254, MetaCyc_GJPT_254_MONOMER, HMPREF0424_0624, MetaCyc_GJPT_625_MONOMER, HMPREF0424_0623, MetaCyc_GJPT_624_MONOMER, HMPREF0424_0018, HMPREF0424_0886, MetaCyc_GJPT_884_MONOMER, HMPREF0424_1043, HMPREF0424_1199, HMPREF0424_0636, HMPREF0424_0867

Subsystem: Pyruvate metabolism